One subsystem of 525263.3 (emmamglass/ProbioticsAndWomensHealth), a genome-scale metabolic model of Corynebacterium lipophiloflavum DSM 44291: 7 reactions and 8 genes.
The model file names no subsystems; reactions are grouped by the subsystem or pathway that their identifiers have in BiGG, VMH, KEGG or MetaCyc, so a group may be only a fragment of its pathway.
Gene identifiers with a prefix, such as csan:E3227_11380, appear to be sequence matches in KEGG and can belong to other species.

reaction | equation | compartment | EC | gene rule | PMID
5,10-methylenetetrahydromethanopterin:glycine hydroxymethyltransferase | H4MPT + L-Serine ⇌ 5,10-Methylenetetrahydromethanopterin + H2O + Glycine | cytosol | 2.1.2.-, 2.1.2.1 | csan:E3227_11380 | -
Fructose-Bisphosphate Aldolase, Putative | Glycerone-phosphate + Glyceraldehyde3-phosphate ⇌ D-fructose-1,6-bisphosphate | cytosol | 4.1.2.13 | cmq:B840_12975 or csan:E3227_05250 | -
Phosphofructokinase | ATP + D-fructose-6-phosphate ⇌ ADP + H+ + D-fructose-1,6-bisphosphate | cytosol | 2.7.1.11 | csan:E3227_10260 | -
Fructose-1,6-Bisphosphatase, Putative / D-Fructose-1,6-Bisphosphate 1-Phosphohydrolase, Putative / Fbpase, Putative | H2O + D-fructose-1,6-bisphosphate ⇌ Phosphate + D-fructose-6-phosphate | cytosol | 3.1.3.11 | csan:E3227_11340 | -
RXN-2962 | S-(Hydroxymethyl)glutathione + NAD ⇌ S-Formylglutathione + NADH + H+ | cytosol | 1.-.-.-, 1.1.1.284 | msm:MSMEG_6616 | -
carbon-monoxide,water:ferredoxin oxidoreductase | CO2 + 3 H+ + Reducedferredoxin ⇌ H2O + CO + Oxidizedferredoxin | cytosol | 1.2.7.4 | tki:TKV_c20110 | -
Coenzyme B:coenzyme M:methanophenazine oxidoreductase | CoM-S-S-CoB + Dihydromethanophenazine ⇌ HTP + Methanophenazine + CoM | cytosol | 1.8.98.1 | mhz:Metho_1043 | -

Genes: csan:E3227_11380, cmq:B840_12975, csan:E3227_05250, msm:MSMEG_6616, csan:E3227_10260, csan:E3227_11340, tki:TKV_c20110, mhz:Metho_1043

Subsystem: Methane metabolism